One subsystem of 38284.26 (emmamglass/ProbioticsAndWomensHealth), a genome-scale metabolic model of Corynebacterium accolens: 7 reactions and 8 genes.
The model file names no subsystems; reactions are grouped by the subsystem or pathway that their identifiers have in BiGG, VMH, KEGG or MetaCyc, so a group may be only a fragment of its pathway.
Identifiers like csp:WM42_0790 are KEGG genes, often of other species, which seem to stand in for this genome's matching genes.

reaction | equation | compartment | EC | gene rule | PMID
Biotin:CoA ligase (AMP-forming) | BIOT + ATP => Biotinyl-5-AMP + PPi | cytosol | 6.2.1.11, 6.3.4.10, 6.3.4.11 | csp:WM42_0790 | -
Biotinyl-5'-AMP:apo-[carboxylase] ligase (AMP-forming) | Apo-[carboxylase] + Biotinyl-5-AMP <=> Holo-[carboxylase] + AMP + 2 H+ | cytosol | 6.3.4.10, 6.3.4.11, 6.3.4.15 | csp:WM42_0790 | -
S-Adenosyl-L-Methionine:Malonyl-Coa O-Methyltransferase | Malonyl-CoA + S-Adenosyl-L-methionine <=> Malonyl-CoA methyl ester + S-Adenosyl-homocysteine | cytosol | 2.1.1.197 | apel:CA267_002840 or nzo:SAMEA4504057_1149 | -
6-Carboxyhyxanoate:CoA ligase (AMP-forming) | Pimelate + ATP + CoA => Pimeloyl-CoA + PPi + AMP + H+ | cytosol | 6.2.1.14 | cii:CIMIT_09415 | -
6-Carboxyhexanoyl-Coa:L-Alanine C-Carboxyhexanoyltransferase (Decarboxylating) | L-Alanine + H+ + Pimeloyl-CoA <=> 8-Amino-7-oxononanoate + CoA + CO2 | cytosol | 2.3.1.47 | cii:CIMIT_09410 | -
7,8-diaminonanoate transaminase | 8-Amino-7-oxononanoate + S-Adenosyl-L-methionine <=> S-Adenosyl-4-methylthio-2-oxobutanoate + 7-8-Diaminononanoate | cytosol | 2.6.1.62 | crd:CRES_0048 | -
7,8-Diaminononanoate:carbon-dioxide cyclo-ligase | 7-8-Diaminononanoate + ATP + CO2 => Dethiobiotin + ADP + Phosphate + 3 H+ | cytosol | 6.3.3.3 | cii:CIMIT_09425 or sgl:SG1466 | -

Genes: csp:WM42_0790, apel:CA267_002840, nzo:SAMEA4504057_1149, cii:CIMIT_09425, sgl:SG1466, cii:CIMIT_09415, crd:CRES_0048, cii:CIMIT_09410

Subsystem: Biotin metabolism